ecModel (SysBioChalmers/EnzymeConstrained_humanModels): Fatty acid activation (cytosolic) (part 1 of 7)
Organism: Homo sapiens
1286 reactions and 17 genes.

1. (arm) (arm_HMR_0263)
   ATP + CoA + oleate → pmet_HMR_0263  (cytosol)
   Genes: ACSL4 or ACSBG1 or ACSL3 or ACSBG2 or SLC27A2 or ACSL1 or ACSL6 or ACSL5 or MEIKIN

2. (No1) (HMR_0263No1)
   0.0095785 prot_O60488 [extracellular] + pmet_HMR_0263 [cytosol] → AMP [cytosol] + oleoyl-CoA [cytosol] + PPi [cytosol]
   Genes: ACSL4

3. (No2) (HMR_0263No2)
   0.0095785 prot_Q96GR2 [extracellular] + pmet_HMR_0263 [cytosol] → AMP [cytosol] + oleoyl-CoA [cytosol] + PPi [cytosol]
   Genes: ACSBG1

4. (No3) (HMR_0263No3)
   0.0095785 prot_O95573 [extracellular] + pmet_HMR_0263 [cytosol] → AMP [cytosol] + oleoyl-CoA [cytosol] + PPi [cytosol]
   Genes: ACSL3

5. (No4) (HMR_0263No4)
   0.0095785 prot_Q5FVE4 [extracellular] + pmet_HMR_0263 [cytosol] → AMP [cytosol] + oleoyl-CoA [cytosol] + PPi [cytosol]
   Genes: ACSBG2

6. (No5) (HMR_0263No5)
   0.0095785 prot_O14975 [extracellular] + pmet_HMR_0263 [cytosol] → AMP [cytosol] + oleoyl-CoA [cytosol] + PPi [cytosol]
   Genes: SLC27A2

7. (No6) (HMR_0263No6)
   0.0095785 prot_P33121 [extracellular] + pmet_HMR_0263 [cytosol] → AMP [cytosol] + oleoyl-CoA [cytosol] + PPi [cytosol]
   Genes: ACSL1

8. (No7) (HMR_0263No7)
   0.0095785 prot_Q9UKU0 [extracellular] + pmet_HMR_0263 [cytosol] → AMP [cytosol] + oleoyl-CoA [cytosol] + PPi [cytosol]
   Genes: ACSL6

9. (No8) (HMR_0263No8)
   0.0095785 prot_Q9ULC5 [extracellular] + pmet_HMR_0263 [cytosol] → AMP [cytosol] + oleoyl-CoA [cytosol] + PPi [cytosol]
   Genes: ACSL5

10. (No9) (HMR_0263No9)
   0.0095785 prot_A0A087WXM9 [extracellular] + pmet_HMR_0263 [cytosol] → AMP [cytosol] + oleoyl-CoA [cytosol] + PPi [cytosol]
   Genes: MEIKIN

11. (arm) (arm_HMR_0156)
   AMP + butyryl-CoA + PPi → pmet_HMR_0156  (cytosol)
   Genes: ACSM3 or ACSM2B or ACSM1 or ACSM5 or ACSM2A or ACSM4

12. (No1) (HMR_0156No1)
   pmet_HMR_0156 [cytosol] + 4.5914e-06 prot_Q53FZ2 [extracellular] → ATP [cytosol] + butyrate [cytosol] + CoA [cytosol]
   Genes: ACSM3

13. (reversible) (arm) (arm_HMR_0156_REV)
   ATP + butyrate + CoA → pmet_HMR_0156_REV  (cytosol)
   Genes: ACSM3 or ACSM2B or ACSM1 or ACSM5 or ACSM2A or ACSM4

14. (reversible) (No1) (HMR_0156_REVNo1)
   4.5914e-06 prot_Q53FZ2 [extracellular] + pmet_HMR_0156_REV [cytosol] → AMP [cytosol] + butyryl-CoA [cytosol] + PPi [cytosol]
   Genes: ACSM3

15. (reversible) (No2) (HMR_0156_REVNo2)
   4.5914e-06 prot_Q68CK6 [extracellular] + pmet_HMR_0156_REV [cytosol] → AMP [cytosol] + butyryl-CoA [cytosol] + PPi [cytosol]
   Genes: ACSM2B

16. (reversible) (No3) (HMR_0156_REVNo3)
   4.5914e-06 prot_Q08AH1 [extracellular] + pmet_HMR_0156_REV [cytosol] → AMP [cytosol] + butyryl-CoA [cytosol] + PPi [cytosol]
   Genes: ACSM1

17. (reversible) (No4) (HMR_0156_REVNo4)
   4.5914e-06 prot_Q6NUN0 [extracellular] + pmet_HMR_0156_REV [cytosol] → AMP [cytosol] + butyryl-CoA [cytosol] + PPi [cytosol]
   Genes: ACSM5

18. (reversible) (No5) (HMR_0156_REVNo5)
   4.5914e-06 prot_Q08AH3 [extracellular] + pmet_HMR_0156_REV [cytosol] → AMP [cytosol] + butyryl-CoA [cytosol] + PPi [cytosol]
   Genes: ACSM2A

19. (reversible) (No6) (HMR_0156_REVNo6)
   4.5914e-06 prot_P0C7M7 [extracellular] + pmet_HMR_0156_REV [cytosol] → AMP [cytosol] + butyryl-CoA [cytosol] + PPi [cytosol]
   Genes: ACSM4

20. (No2) (HMR_0156No2)
   pmet_HMR_0156 [cytosol] + 4.5914e-06 prot_Q68CK6 [extracellular] → ATP [cytosol] + butyrate [cytosol] + CoA [cytosol]
   Genes: ACSM2B

21. (No3) (HMR_0156No3)
   pmet_HMR_0156 [cytosol] + 4.5914e-06 prot_Q08AH1 [extracellular] → ATP [cytosol] + butyrate [cytosol] + CoA [cytosol]
   Genes: ACSM1

22. (No4) (HMR_0156No4)
   pmet_HMR_0156 [cytosol] + 4.5914e-06 prot_Q6NUN0 [extracellular] → ATP [cytosol] + butyrate [cytosol] + CoA [cytosol]
   Genes: ACSM5

23. (No5) (HMR_0156No5)
   pmet_HMR_0156 [cytosol] + 4.5914e-06 prot_Q08AH3 [extracellular] → ATP [cytosol] + butyrate [cytosol] + CoA [cytosol]
   Genes: ACSM2A

24. (No6) (HMR_0156No6)
   pmet_HMR_0156 [cytosol] + 4.5914e-06 prot_P0C7M7 [extracellular] → ATP [cytosol] + butyrate [cytosol] + CoA [cytosol]
   Genes: ACSM4

25. (arm) (arm_HMR_0165)
   AMP + pentanoyl-CoA + PPi → pmet_HMR_0165  (cytosol)
   Genes: ACSM3 or ACSM2B or ACSM1 or ACSM5 or ACSM2A or ACSM4

26. (No1) (HMR_0165No1)
   4.5914e-06 prot_Q53FZ2 [extracellular] + pmet_HMR_0165 [cytosol] → ATP [cytosol] + CoA [cytosol] + valeric acid [cytosol]
   Genes: ACSM3

27. (reversible) (arm) (arm_HMR_0165_REV)
   ATP + CoA + valeric acid → pmet_HMR_0165_REV  (cytosol)
   Genes: ACSM3 or ACSM2B or ACSM1 or ACSM5 or ACSM2A or ACSM4

28. (reversible) (No1) (HMR_0165_REVNo1)
   4.5914e-06 prot_Q53FZ2 [extracellular] + pmet_HMR_0165_REV [cytosol] → AMP [cytosol] + pentanoyl-CoA [cytosol] + PPi [cytosol]
   Genes: ACSM3

29. (reversible) (No2) (HMR_0165_REVNo2)
   4.5914e-06 prot_Q68CK6 [extracellular] + pmet_HMR_0165_REV [cytosol] → AMP [cytosol] + pentanoyl-CoA [cytosol] + PPi [cytosol]
   Genes: ACSM2B

30. (reversible) (No3) (HMR_0165_REVNo3)
   4.5914e-06 prot_Q08AH1 [extracellular] + pmet_HMR_0165_REV [cytosol] → AMP [cytosol] + pentanoyl-CoA [cytosol] + PPi [cytosol]
   Genes: ACSM1

31. (reversible) (No4) (HMR_0165_REVNo4)
   4.5914e-06 prot_Q6NUN0 [extracellular] + pmet_HMR_0165_REV [cytosol] → AMP [cytosol] + pentanoyl-CoA [cytosol] + PPi [cytosol]
   Genes: ACSM5

32. (reversible) (No5) (HMR_0165_REVNo5)
   4.5914e-06 prot_Q08AH3 [extracellular] + pmet_HMR_0165_REV [cytosol] → AMP [cytosol] + pentanoyl-CoA [cytosol] + PPi [cytosol]
   Genes: ACSM2A

33. (reversible) (No6) (HMR_0165_REVNo6)
   4.5914e-06 prot_P0C7M7 [extracellular] + pmet_HMR_0165_REV [cytosol] → AMP [cytosol] + pentanoyl-CoA [cytosol] + PPi [cytosol]
   Genes: ACSM4

34. (No2) (HMR_0165No2)
   4.5914e-06 prot_Q68CK6 [extracellular] + pmet_HMR_0165 [cytosol] → ATP [cytosol] + CoA [cytosol] + valeric acid [cytosol]
   Genes: ACSM2B

35. (No3) (HMR_0165No3)
   4.5914e-06 prot_Q08AH1 [extracellular] + pmet_HMR_0165 [cytosol] → ATP [cytosol] + CoA [cytosol] + valeric acid [cytosol]
   Genes: ACSM1

36. (No4) (HMR_0165No4)
   4.5914e-06 prot_Q6NUN0 [extracellular] + pmet_HMR_0165 [cytosol] → ATP [cytosol] + CoA [cytosol] + valeric acid [cytosol]
   Genes: ACSM5

37. (No5) (HMR_0165No5)
   4.5914e-06 prot_Q08AH3 [extracellular] + pmet_HMR_0165 [cytosol] → ATP [cytosol] + CoA [cytosol] + valeric acid [cytosol]
   Genes: ACSM2A

38. (No6) (HMR_0165No6)
   4.5914e-06 prot_P0C7M7 [extracellular] + pmet_HMR_0165 [cytosol] → ATP [cytosol] + CoA [cytosol] + valeric acid [cytosol]
   Genes: ACSM4

39. (arm) (arm_HMR_0168)
   AMP + hexanoyl-CoA + PPi → pmet_HMR_0168  (cytosol)
   Genes: ACSM3 or ACSM2B or ACSM1 or ACSM5 or ACSM2A or ACSM4

40. (No1) (HMR_0168No1)
   4.5914e-06 prot_Q53FZ2 [extracellular] + pmet_HMR_0168 [cytosol] → ATP [cytosol] + CoA [cytosol] + hexanoic acid [cytosol]
   Genes: ACSM3

41. (reversible) (arm) (arm_HMR_0168_REV)
   ATP + CoA + hexanoic acid → pmet_HMR_0168_REV  (cytosol)
   Genes: ACSM3 or ACSM2B or ACSM1 or ACSM5 or ACSM2A or ACSM4

42. (reversible) (No1) (HMR_0168_REVNo1)
   4.5914e-06 prot_Q53FZ2 [extracellular] + pmet_HMR_0168_REV [cytosol] → AMP [cytosol] + hexanoyl-CoA [cytosol] + PPi [cytosol]
   Genes: ACSM3

43. (reversible) (No2) (HMR_0168_REVNo2)
   4.5914e-06 prot_Q68CK6 [extracellular] + pmet_HMR_0168_REV [cytosol] → AMP [cytosol] + hexanoyl-CoA [cytosol] + PPi [cytosol]
   Genes: ACSM2B

44. (reversible) (No3) (HMR_0168_REVNo3)
   4.5914e-06 prot_Q08AH1 [extracellular] + pmet_HMR_0168_REV [cytosol] → AMP [cytosol] + hexanoyl-CoA [cytosol] + PPi [cytosol]
   Genes: ACSM1

45. (reversible) (No4) (HMR_0168_REVNo4)
   4.5914e-06 prot_Q6NUN0 [extracellular] + pmet_HMR_0168_REV [cytosol] → AMP [cytosol] + hexanoyl-CoA [cytosol] + PPi [cytosol]
   Genes: ACSM5

46. (reversible) (No5) (HMR_0168_REVNo5)
   4.5914e-06 prot_Q08AH3 [extracellular] + pmet_HMR_0168_REV [cytosol] → AMP [cytosol] + hexanoyl-CoA [cytosol] + PPi [cytosol]
   Genes: ACSM2A

47. (reversible) (No6) (HMR_0168_REVNo6)
   4.5914e-06 prot_P0C7M7 [extracellular] + pmet_HMR_0168_REV [cytosol] → AMP [cytosol] + hexanoyl-CoA [cytosol] + PPi [cytosol]
   Genes: ACSM4

48. (No2) (HMR_0168No2)
   4.5914e-06 prot_Q68CK6 [extracellular] + pmet_HMR_0168 [cytosol] → ATP [cytosol] + CoA [cytosol] + hexanoic acid [cytosol]
   Genes: ACSM2B

49. (No3) (HMR_0168No3)
   4.5914e-06 prot_Q08AH1 [extracellular] + pmet_HMR_0168 [cytosol] → ATP [cytosol] + CoA [cytosol] + hexanoic acid [cytosol]
   Genes: ACSM1

50. (No4) (HMR_0168No4)
   4.5914e-06 prot_Q6NUN0 [extracellular] + pmet_HMR_0168 [cytosol] → ATP [cytosol] + CoA [cytosol] + hexanoic acid [cytosol]
   Genes: ACSM5

51. (No5) (HMR_0168No5)
   4.5914e-06 prot_Q08AH3 [extracellular] + pmet_HMR_0168 [cytosol] → ATP [cytosol] + CoA [cytosol] + hexanoic acid [cytosol]
   Genes: ACSM2A

52. (No6) (HMR_0168No6)
   4.5914e-06 prot_P0C7M7 [extracellular] + pmet_HMR_0168 [cytosol] → ATP [cytosol] + CoA [cytosol] + hexanoic acid [cytosol]
   Genes: ACSM4

53. (arm) (arm_HMR_0171)
   AMP + heptanoyl-CoA + PPi → pmet_HMR_0171  (cytosol)
   Genes: ACSM3 or ACSM2B or ACSM1 or ACSM5 or ACSM2A or ACSM4

54. (No1) (HMR_0171No1)
   4.5914e-06 prot_Q53FZ2 [extracellular] + pmet_HMR_0171 [cytosol] → ATP [cytosol] + CoA [cytosol] + heptylic acid [cytosol]
   Genes: ACSM3

55. (reversible) (arm) (arm_HMR_0171_REV)
   ATP + CoA + heptylic acid → pmet_HMR_0171_REV  (cytosol)
   Genes: ACSM3 or ACSM2B or ACSM1 or ACSM5 or ACSM2A or ACSM4

56. (reversible) (No1) (HMR_0171_REVNo1)
   4.5914e-06 prot_Q53FZ2 [extracellular] + pmet_HMR_0171_REV [cytosol] → AMP [cytosol] + heptanoyl-CoA [cytosol] + PPi [cytosol]
   Genes: ACSM3

57. (reversible) (No2) (HMR_0171_REVNo2)
   4.5914e-06 prot_Q68CK6 [extracellular] + pmet_HMR_0171_REV [cytosol] → AMP [cytosol] + heptanoyl-CoA [cytosol] + PPi [cytosol]
   Genes: ACSM2B

58. (reversible) (No3) (HMR_0171_REVNo3)
   4.5914e-06 prot_Q08AH1 [extracellular] + pmet_HMR_0171_REV [cytosol] → AMP [cytosol] + heptanoyl-CoA [cytosol] + PPi [cytosol]
   Genes: ACSM1

59. (reversible) (No4) (HMR_0171_REVNo4)
   4.5914e-06 prot_Q6NUN0 [extracellular] + pmet_HMR_0171_REV [cytosol] → AMP [cytosol] + heptanoyl-CoA [cytosol] + PPi [cytosol]
   Genes: ACSM5

60. (reversible) (No5) (HMR_0171_REVNo5)
   4.5914e-06 prot_Q08AH3 [extracellular] + pmet_HMR_0171_REV [cytosol] → AMP [cytosol] + heptanoyl-CoA [cytosol] + PPi [cytosol]
   Genes: ACSM2A

61. (reversible) (No6) (HMR_0171_REVNo6)
   4.5914e-06 prot_P0C7M7 [extracellular] + pmet_HMR_0171_REV [cytosol] → AMP [cytosol] + heptanoyl-CoA [cytosol] + PPi [cytosol]
   Genes: ACSM4

62. (No2) (HMR_0171No2)
   4.5914e-06 prot_Q68CK6 [extracellular] + pmet_HMR_0171 [cytosol] → ATP [cytosol] + CoA [cytosol] + heptylic acid [cytosol]
   Genes: ACSM2B

63. (No3) (HMR_0171No3)
   4.5914e-06 prot_Q08AH1 [extracellular] + pmet_HMR_0171 [cytosol] → ATP [cytosol] + CoA [cytosol] + heptylic acid [cytosol]
   Genes: ACSM1

64. (No4) (HMR_0171No4)
   4.5914e-06 prot_Q6NUN0 [extracellular] + pmet_HMR_0171 [cytosol] → ATP [cytosol] + CoA [cytosol] + heptylic acid [cytosol]
   Genes: ACSM5

65. (No5) (HMR_0171No5)
   4.5914e-06 prot_Q08AH3 [extracellular] + pmet_HMR_0171 [cytosol] → ATP [cytosol] + CoA [cytosol] + heptylic acid [cytosol]
   Genes: ACSM2A

66. (No6) (HMR_0171No6)
   4.5914e-06 prot_P0C7M7 [extracellular] + pmet_HMR_0171 [cytosol] → ATP [cytosol] + CoA [cytosol] + heptylic acid [cytosol]
   Genes: ACSM4

67. (arm) (arm_HMR_0174)
   AMP + octanoyl-CoA + PPi → pmet_HMR_0174  (cytosol)
   Genes: ACSM3 or ACSM2B or ACSM1 or ACSM5 or ACSM2A or ACSM4

68. (No1) (HMR_0174No1)
   4.5914e-06 prot_Q53FZ2 [extracellular] + pmet_HMR_0174 [cytosol] → ATP [cytosol] + CoA [cytosol] + octanoic acid [cytosol]
   Genes: ACSM3

69. (reversible) (arm) (arm_HMR_0174_REV)
   ATP + CoA + octanoic acid → pmet_HMR_0174_REV  (cytosol)
   Genes: ACSM3 or ACSM2B or ACSM1 or ACSM5 or ACSM2A or ACSM4

70. (reversible) (No1) (HMR_0174_REVNo1)
   4.5914e-06 prot_Q53FZ2 [extracellular] + pmet_HMR_0174_REV [cytosol] → AMP [cytosol] + octanoyl-CoA [cytosol] + PPi [cytosol]
   Genes: ACSM3

71. (reversible) (No2) (HMR_0174_REVNo2)
   4.5914e-06 prot_Q68CK6 [extracellular] + pmet_HMR_0174_REV [cytosol] → AMP [cytosol] + octanoyl-CoA [cytosol] + PPi [cytosol]
   Genes: ACSM2B

72. (reversible) (No3) (HMR_0174_REVNo3)
   4.5914e-06 prot_Q08AH1 [extracellular] + pmet_HMR_0174_REV [cytosol] → AMP [cytosol] + octanoyl-CoA [cytosol] + PPi [cytosol]
   Genes: ACSM1

73. (reversible) (No4) (HMR_0174_REVNo4)
   4.5914e-06 prot_Q6NUN0 [extracellular] + pmet_HMR_0174_REV [cytosol] → AMP [cytosol] + octanoyl-CoA [cytosol] + PPi [cytosol]
   Genes: ACSM5

74. (reversible) (No5) (HMR_0174_REVNo5)
   4.5914e-06 prot_Q08AH3 [extracellular] + pmet_HMR_0174_REV [cytosol] → AMP [cytosol] + octanoyl-CoA [cytosol] + PPi [cytosol]
   Genes: ACSM2A

75. (reversible) (No6) (HMR_0174_REVNo6)
   4.5914e-06 prot_P0C7M7 [extracellular] + pmet_HMR_0174_REV [cytosol] → AMP [cytosol] + octanoyl-CoA [cytosol] + PPi [cytosol]
   Genes: ACSM4

76. (No2) (HMR_0174No2)
   4.5914e-06 prot_Q68CK6 [extracellular] + pmet_HMR_0174 [cytosol] → ATP [cytosol] + CoA [cytosol] + octanoic acid [cytosol]
   Genes: ACSM2B

77. (No3) (HMR_0174No3)
   4.5914e-06 prot_Q08AH1 [extracellular] + pmet_HMR_0174 [cytosol] → ATP [cytosol] + CoA [cytosol] + octanoic acid [cytosol]
   Genes: ACSM1

78. (No4) (HMR_0174No4)
   4.5914e-06 prot_Q6NUN0 [extracellular] + pmet_HMR_0174 [cytosol] → ATP [cytosol] + CoA [cytosol] + octanoic acid [cytosol]
   Genes: ACSM5

79. (No5) (HMR_0174No5)
   4.5914e-06 prot_Q08AH3 [extracellular] + pmet_HMR_0174 [cytosol] → ATP [cytosol] + CoA [cytosol] + octanoic acid [cytosol]
   Genes: ACSM2A

80. (No6) (HMR_0174No6)
   4.5914e-06 prot_P0C7M7 [extracellular] + pmet_HMR_0174 [cytosol] → ATP [cytosol] + CoA [cytosol] + octanoic acid [cytosol]
   Genes: ACSM4

81. (arm) (arm_HMR_0177)
   AMP + nonanoyl-CoA + PPi → pmet_HMR_0177  (cytosol)
   Genes: ACSM3 or ACSM2B or ACSM1 or ACSM5 or ACSM2A or ACSM4

82. (No1) (HMR_0177No1)
   4.5914e-06 prot_Q53FZ2 [extracellular] + pmet_HMR_0177 [cytosol] → ATP [cytosol] + CoA [cytosol] + nonanoic acid [cytosol]
   Genes: ACSM3

83. (reversible) (arm) (arm_HMR_0177_REV)
   ATP + CoA + nonanoic acid → pmet_HMR_0177_REV  (cytosol)
   Genes: ACSM3 or ACSM2B or ACSM1 or ACSM5 or ACSM2A or ACSM4

84. (reversible) (No1) (HMR_0177_REVNo1)
   4.5914e-06 prot_Q53FZ2 [extracellular] + pmet_HMR_0177_REV [cytosol] → AMP [cytosol] + nonanoyl-CoA [cytosol] + PPi [cytosol]
   Genes: ACSM3

85. (reversible) (No2) (HMR_0177_REVNo2)
   4.5914e-06 prot_Q68CK6 [extracellular] + pmet_HMR_0177_REV [cytosol] → AMP [cytosol] + nonanoyl-CoA [cytosol] + PPi [cytosol]
   Genes: ACSM2B

86. (reversible) (No3) (HMR_0177_REVNo3)
   4.5914e-06 prot_Q08AH1 [extracellular] + pmet_HMR_0177_REV [cytosol] → AMP [cytosol] + nonanoyl-CoA [cytosol] + PPi [cytosol]
   Genes: ACSM1

87. (reversible) (No4) (HMR_0177_REVNo4)
   4.5914e-06 prot_Q6NUN0 [extracellular] + pmet_HMR_0177_REV [cytosol] → AMP [cytosol] + nonanoyl-CoA [cytosol] + PPi [cytosol]
   Genes: ACSM5

88. (reversible) (No5) (HMR_0177_REVNo5)
   4.5914e-06 prot_Q08AH3 [extracellular] + pmet_HMR_0177_REV [cytosol] → AMP [cytosol] + nonanoyl-CoA [cytosol] + PPi [cytosol]
   Genes: ACSM2A

89. (reversible) (No6) (HMR_0177_REVNo6)
   4.5914e-06 prot_P0C7M7 [extracellular] + pmet_HMR_0177_REV [cytosol] → AMP [cytosol] + nonanoyl-CoA [cytosol] + PPi [cytosol]
   Genes: ACSM4

90. (No2) (HMR_0177No2)
   4.5914e-06 prot_Q68CK6 [extracellular] + pmet_HMR_0177 [cytosol] → ATP [cytosol] + CoA [cytosol] + nonanoic acid [cytosol]
   Genes: ACSM2B

91. (No3) (HMR_0177No3)
   4.5914e-06 prot_Q08AH1 [extracellular] + pmet_HMR_0177 [cytosol] → ATP [cytosol] + CoA [cytosol] + nonanoic acid [cytosol]
   Genes: ACSM1

92. (No4) (HMR_0177No4)
   4.5914e-06 prot_Q6NUN0 [extracellular] + pmet_HMR_0177 [cytosol] → ATP [cytosol] + CoA [cytosol] + nonanoic acid [cytosol]
   Genes: ACSM5

93. (No5) (HMR_0177No5)
   4.5914e-06 prot_Q08AH3 [extracellular] + pmet_HMR_0177 [cytosol] → ATP [cytosol] + CoA [cytosol] + nonanoic acid [cytosol]
   Genes: ACSM2A

94. (No6) (HMR_0177No6)
   4.5914e-06 prot_P0C7M7 [extracellular] + pmet_HMR_0177 [cytosol] → ATP [cytosol] + CoA [cytosol] + nonanoic acid [cytosol]
   Genes: ACSM4

95. (arm) (arm_HMR_0180)
   AMP + decanoyl-CoA + PPi → pmet_HMR_0180  (cytosol)
   Genes: ACSM3 or ACSM2B or ACSM1 or ACSM5 or ACSM2A or ACSM4

96. (No1) (HMR_0180No1)
   4.5914e-06 prot_Q53FZ2 [extracellular] + pmet_HMR_0180 [cytosol] → ATP [cytosol] + CoA [cytosol] + decanoic acid [cytosol]
   Genes: ACSM3

97. (reversible) (arm) (arm_HMR_0180_REV)
   ATP + CoA + decanoic acid → pmet_HMR_0180_REV  (cytosol)
   Genes: ACSM3 or ACSM2B or ACSM1 or ACSM5 or ACSM2A or ACSM4

98. (reversible) (No1) (HMR_0180_REVNo1)
   4.5914e-06 prot_Q53FZ2 [extracellular] + pmet_HMR_0180_REV [cytosol] → AMP [cytosol] + decanoyl-CoA [cytosol] + PPi [cytosol]
   Genes: ACSM3

99. (reversible) (No2) (HMR_0180_REVNo2)
   4.5914e-06 prot_Q68CK6 [extracellular] + pmet_HMR_0180_REV [cytosol] → AMP [cytosol] + decanoyl-CoA [cytosol] + PPi [cytosol]
   Genes: ACSM2B

100. (reversible) (No3) (HMR_0180_REVNo3)
   4.5914e-06 prot_Q08AH1 [extracellular] + pmet_HMR_0180_REV [cytosol] → AMP [cytosol] + decanoyl-CoA [cytosol] + PPi [cytosol]
   Genes: ACSM1

101. (reversible) (No4) (HMR_0180_REVNo4)
   4.5914e-06 prot_Q6NUN0 [extracellular] + pmet_HMR_0180_REV [cytosol] → AMP [cytosol] + decanoyl-CoA [cytosol] + PPi [cytosol]
   Genes: ACSM5

102. (reversible) (No5) (HMR_0180_REVNo5)
   4.5914e-06 prot_Q08AH3 [extracellular] + pmet_HMR_0180_REV [cytosol] → AMP [cytosol] + decanoyl-CoA [cytosol] + PPi [cytosol]
   Genes: ACSM2A

103. (reversible) (No6) (HMR_0180_REVNo6)
   4.5914e-06 prot_P0C7M7 [extracellular] + pmet_HMR_0180_REV [cytosol] → AMP [cytosol] + decanoyl-CoA [cytosol] + PPi [cytosol]
   Genes: ACSM4

104. (No2) (HMR_0180No2)
   4.5914e-06 prot_Q68CK6 [extracellular] + pmet_HMR_0180 [cytosol] → ATP [cytosol] + CoA [cytosol] + decanoic acid [cytosol]
   Genes: ACSM2B

105. (No3) (HMR_0180No3)
   4.5914e-06 prot_Q08AH1 [extracellular] + pmet_HMR_0180 [cytosol] → ATP [cytosol] + CoA [cytosol] + decanoic acid [cytosol]
   Genes: ACSM1

106. (No4) (HMR_0180No4)
   4.5914e-06 prot_Q6NUN0 [extracellular] + pmet_HMR_0180 [cytosol] → ATP [cytosol] + CoA [cytosol] + decanoic acid [cytosol]
   Genes: ACSM5

107. (No5) (HMR_0180No5)
   4.5914e-06 prot_Q08AH3 [extracellular] + pmet_HMR_0180 [cytosol] → ATP [cytosol] + CoA [cytosol] + decanoic acid [cytosol]
   Genes: ACSM2A

108. (No6) (HMR_0180No6)
   4.5914e-06 prot_P0C7M7 [extracellular] + pmet_HMR_0180 [cytosol] → ATP [cytosol] + CoA [cytosol] + decanoic acid [cytosol]
   Genes: ACSM4

109. (arm) (arm_HMR_0184)
   AMP + PPi + undecanoyl-CoA → pmet_HMR_0184  (cytosol)
   Genes: ACSM3 or ACSM2B or ACSM1 or ACSM5 or ACSM2A or ACSM4

110. (No1) (HMR_0184No1)
   4.5914e-06 prot_Q53FZ2 [extracellular] + pmet_HMR_0184 [cytosol] → ATP [cytosol] + CoA [cytosol] + undecylic acid [cytosol]
   Genes: ACSM3

111. (reversible) (arm) (arm_HMR_0184_REV)
   ATP + CoA + undecylic acid → pmet_HMR_0184_REV  (cytosol)
   Genes: ACSM3 or ACSM2B or ACSM1 or ACSM5 or ACSM2A or ACSM4

112. (reversible) (No1) (HMR_0184_REVNo1)
   4.5914e-06 prot_Q53FZ2 [extracellular] + pmet_HMR_0184_REV [cytosol] → AMP [cytosol] + PPi [cytosol] + undecanoyl-CoA [cytosol]
   Genes: ACSM3

113. (reversible) (No2) (HMR_0184_REVNo2)
   4.5914e-06 prot_Q68CK6 [extracellular] + pmet_HMR_0184_REV [cytosol] → AMP [cytosol] + PPi [cytosol] + undecanoyl-CoA [cytosol]
   Genes: ACSM2B

114. (reversible) (No3) (HMR_0184_REVNo3)
   4.5914e-06 prot_Q08AH1 [extracellular] + pmet_HMR_0184_REV [cytosol] → AMP [cytosol] + PPi [cytosol] + undecanoyl-CoA [cytosol]
   Genes: ACSM1

115. (reversible) (No4) (HMR_0184_REVNo4)
   4.5914e-06 prot_Q6NUN0 [extracellular] + pmet_HMR_0184_REV [cytosol] → AMP [cytosol] + PPi [cytosol] + undecanoyl-CoA [cytosol]
   Genes: ACSM5

116. (reversible) (No5) (HMR_0184_REVNo5)
   4.5914e-06 prot_Q08AH3 [extracellular] + pmet_HMR_0184_REV [cytosol] → AMP [cytosol] + PPi [cytosol] + undecanoyl-CoA [cytosol]
   Genes: ACSM2A

117. (reversible) (No6) (HMR_0184_REVNo6)
   4.5914e-06 prot_P0C7M7 [extracellular] + pmet_HMR_0184_REV [cytosol] → AMP [cytosol] + PPi [cytosol] + undecanoyl-CoA [cytosol]
   Genes: ACSM4

118. (No2) (HMR_0184No2)
   4.5914e-06 prot_Q68CK6 [extracellular] + pmet_HMR_0184 [cytosol] → ATP [cytosol] + CoA [cytosol] + undecylic acid [cytosol]
   Genes: ACSM2B

119. (No3) (HMR_0184No3)
   4.5914e-06 prot_Q08AH1 [extracellular] + pmet_HMR_0184 [cytosol] → ATP [cytosol] + CoA [cytosol] + undecylic acid [cytosol]
   Genes: ACSM1

120. (No4) (HMR_0184No4)
   4.5914e-06 prot_Q6NUN0 [extracellular] + pmet_HMR_0184 [cytosol] → ATP [cytosol] + CoA [cytosol] + undecylic acid [cytosol]
   Genes: ACSM5

121. (No5) (HMR_0184No5)
   4.5914e-06 prot_Q08AH3 [extracellular] + pmet_HMR_0184 [cytosol] → ATP [cytosol] + CoA [cytosol] + undecylic acid [cytosol]
   Genes: ACSM2A

122. (No6) (HMR_0184No6)
   4.5914e-06 prot_P0C7M7 [extracellular] + pmet_HMR_0184 [cytosol] → ATP [cytosol] + CoA [cytosol] + undecylic acid [cytosol]
   Genes: ACSM4

123. (arm) (arm_HMR_0188)
   AMP + lauroyl-CoA + PPi → pmet_HMR_0188  (cytosol)
   Genes: ACSL4 or ACSBG1 or ACSL3 or ACSBG2 or SLC27A2 or ACSL1 or ACSL6 or ACSL5 or MEIKIN

124. (No1) (HMR_0188No1)
   pmet_HMR_0188 [cytosol] + 0.00023148 prot_O60488 [extracellular] → ATP [cytosol] + CoA [cytosol] + lauric acid [cytosol]
   Genes: ACSL4

125. (reversible) (arm) (arm_HMR_0188_REV)
   ATP + CoA + lauric acid → pmet_HMR_0188_REV  (cytosol)
   Genes: ACSL4 or ACSBG1 or ACSL3 or ACSBG2 or SLC27A2 or ACSL1 or ACSL6 or ACSL5 or MEIKIN

126. (reversible) (No1) (HMR_0188_REVNo1)
   0.0095785 prot_O60488 [extracellular] + pmet_HMR_0188_REV [cytosol] → AMP [cytosol] + lauroyl-CoA [cytosol] + PPi [cytosol]
   Genes: ACSL4

127. (reversible) (No2) (HMR_0188_REVNo2)
   0.0095785 prot_Q96GR2 [extracellular] + pmet_HMR_0188_REV [cytosol] → AMP [cytosol] + lauroyl-CoA [cytosol] + PPi [cytosol]
   Genes: ACSBG1

128. (reversible) (No3) (HMR_0188_REVNo3)
   0.0095785 prot_O95573 [extracellular] + pmet_HMR_0188_REV [cytosol] → AMP [cytosol] + lauroyl-CoA [cytosol] + PPi [cytosol]
   Genes: ACSL3

129. (reversible) (No4) (HMR_0188_REVNo4)
   0.0095785 prot_Q5FVE4 [extracellular] + pmet_HMR_0188_REV [cytosol] → AMP [cytosol] + lauroyl-CoA [cytosol] + PPi [cytosol]
   Genes: ACSBG2

130. (reversible) (No5) (HMR_0188_REVNo5)
   0.0095785 prot_O14975 [extracellular] + pmet_HMR_0188_REV [cytosol] → AMP [cytosol] + lauroyl-CoA [cytosol] + PPi [cytosol]
   Genes: SLC27A2

131. (reversible) (No6) (HMR_0188_REVNo6)
   0.0095785 prot_P33121 [extracellular] + pmet_HMR_0188_REV [cytosol] → AMP [cytosol] + lauroyl-CoA [cytosol] + PPi [cytosol]
   Genes: ACSL1

132. (reversible) (No7) (HMR_0188_REVNo7)
   0.0095785 prot_Q9UKU0 [extracellular] + pmet_HMR_0188_REV [cytosol] → AMP [cytosol] + lauroyl-CoA [cytosol] + PPi [cytosol]
   Genes: ACSL6

133. (reversible) (No8) (HMR_0188_REVNo8)
   0.0095785 prot_Q9ULC5 [extracellular] + pmet_HMR_0188_REV [cytosol] → AMP [cytosol] + lauroyl-CoA [cytosol] + PPi [cytosol]
   Genes: ACSL5

134. (reversible) (No9) (HMR_0188_REVNo9)
   0.0095785 prot_A0A087WXM9 [extracellular] + pmet_HMR_0188_REV [cytosol] → AMP [cytosol] + lauroyl-CoA [cytosol] + PPi [cytosol]
   Genes: MEIKIN

135. (No2) (HMR_0188No2)
   pmet_HMR_0188 [cytosol] + 0.00023148 prot_Q96GR2 [extracellular] → ATP [cytosol] + CoA [cytosol] + lauric acid [cytosol]
   Genes: ACSBG1

136. (No3) (HMR_0188No3)
   pmet_HMR_0188 [cytosol] + 0.00023148 prot_O95573 [extracellular] → ATP [cytosol] + CoA [cytosol] + lauric acid [cytosol]
   Genes: ACSL3

137. (No4) (HMR_0188No4)
   pmet_HMR_0188 [cytosol] + 0.00023148 prot_Q5FVE4 [extracellular] → ATP [cytosol] + CoA [cytosol] + lauric acid [cytosol]
   Genes: ACSBG2

138. (No5) (HMR_0188No5)
   pmet_HMR_0188 [cytosol] + 0.00023148 prot_O14975 [extracellular] → ATP [cytosol] + CoA [cytosol] + lauric acid [cytosol]
   Genes: SLC27A2

139. (No6) (HMR_0188No6)
   pmet_HMR_0188 [cytosol] + 0.00023148 prot_P33121 [extracellular] → ATP [cytosol] + CoA [cytosol] + lauric acid [cytosol]
   Genes: ACSL1

140. (No7) (HMR_0188No7)
   pmet_HMR_0188 [cytosol] + 0.00023148 prot_Q9UKU0 [extracellular] → ATP [cytosol] + CoA [cytosol] + lauric acid [cytosol]
   Genes: ACSL6

141. (No8) (HMR_0188No8)
   pmet_HMR_0188 [cytosol] + 0.00023148 prot_Q9ULC5 [extracellular] → ATP [cytosol] + CoA [cytosol] + lauric acid [cytosol]
   Genes: ACSL5

142. (No9) (HMR_0188No9)
   pmet_HMR_0188 [cytosol] + 0.00023148 prot_A0A087WXM9 [extracellular] → ATP [cytosol] + CoA [cytosol] + lauric acid [cytosol]
   Genes: MEIKIN

143. (arm) (arm_HMR_0192)
   AMP + PPi + tridecanoyl-CoA → pmet_HMR_0192  (cytosol)
   Genes: ACSL4 or ACSBG1 or ACSL3 or ACSBG2 or SLC27A2 or ACSL1 or ACSL6 or ACSL5 or MEIKIN

144. (No1) (HMR_0192No1)
   0.00023148 prot_O60488 [extracellular] + pmet_HMR_0192 [cytosol] → ATP [cytosol] + CoA [cytosol] + tridecylic acid [cytosol]
   Genes: ACSL4

145. (reversible) (arm) (arm_HMR_0192_REV)
   ATP + CoA + tridecylic acid → pmet_HMR_0192_REV  (cytosol)
   Genes: ACSL4 or ACSBG1 or ACSL3 or ACSBG2 or SLC27A2 or ACSL1 or ACSL6 or ACSL5 or MEIKIN

146. (reversible) (No1) (HMR_0192_REVNo1)
   0.0095785 prot_O60488 [extracellular] + pmet_HMR_0192_REV [cytosol] → AMP [cytosol] + PPi [cytosol] + tridecanoyl-CoA [cytosol]
   Genes: ACSL4

147. (reversible) (No2) (HMR_0192_REVNo2)
   0.0095785 prot_Q96GR2 [extracellular] + pmet_HMR_0192_REV [cytosol] → AMP [cytosol] + PPi [cytosol] + tridecanoyl-CoA [cytosol]
   Genes: ACSBG1

148. (reversible) (No3) (HMR_0192_REVNo3)
   0.0095785 prot_O95573 [extracellular] + pmet_HMR_0192_REV [cytosol] → AMP [cytosol] + PPi [cytosol] + tridecanoyl-CoA [cytosol]
   Genes: ACSL3

149. (reversible) (No4) (HMR_0192_REVNo4)
   0.0095785 prot_Q5FVE4 [extracellular] + pmet_HMR_0192_REV [cytosol] → AMP [cytosol] + PPi [cytosol] + tridecanoyl-CoA [cytosol]
   Genes: ACSBG2

150. (reversible) (No5) (HMR_0192_REVNo5)
   0.0095785 prot_O14975 [extracellular] + pmet_HMR_0192_REV [cytosol] → AMP [cytosol] + PPi [cytosol] + tridecanoyl-CoA [cytosol]
   Genes: SLC27A2

151. (reversible) (No6) (HMR_0192_REVNo6)
   0.0095785 prot_P33121 [extracellular] + pmet_HMR_0192_REV [cytosol] → AMP [cytosol] + PPi [cytosol] + tridecanoyl-CoA [cytosol]
   Genes: ACSL1

152. (reversible) (No7) (HMR_0192_REVNo7)
   0.0095785 prot_Q9UKU0 [extracellular] + pmet_HMR_0192_REV [cytosol] → AMP [cytosol] + PPi [cytosol] + tridecanoyl-CoA [cytosol]
   Genes: ACSL6

153. (reversible) (No8) (HMR_0192_REVNo8)
   0.0095785 prot_Q9ULC5 [extracellular] + pmet_HMR_0192_REV [cytosol] → AMP [cytosol] + PPi [cytosol] + tridecanoyl-CoA [cytosol]
   Genes: ACSL5

154. (reversible) (No9) (HMR_0192_REVNo9)
   0.0095785 prot_A0A087WXM9 [extracellular] + pmet_HMR_0192_REV [cytosol] → AMP [cytosol] + PPi [cytosol] + tridecanoyl-CoA [cytosol]
   Genes: MEIKIN

155. (No2) (HMR_0192No2)
   0.00023148 prot_Q96GR2 [extracellular] + pmet_HMR_0192 [cytosol] → ATP [cytosol] + CoA [cytosol] + tridecylic acid [cytosol]
   Genes: ACSBG1

156. (No3) (HMR_0192No3)
   0.00023148 prot_O95573 [extracellular] + pmet_HMR_0192 [cytosol] → ATP [cytosol] + CoA [cytosol] + tridecylic acid [cytosol]
   Genes: ACSL3

157. (No4) (HMR_0192No4)
   0.00023148 prot_Q5FVE4 [extracellular] + pmet_HMR_0192 [cytosol] → ATP [cytosol] + CoA [cytosol] + tridecylic acid [cytosol]
   Genes: ACSBG2

158. (No5) (HMR_0192No5)
   0.00023148 prot_O14975 [extracellular] + pmet_HMR_0192 [cytosol] → ATP [cytosol] + CoA [cytosol] + tridecylic acid [cytosol]
   Genes: SLC27A2

159. (No6) (HMR_0192No6)
   0.00023148 prot_P33121 [extracellular] + pmet_HMR_0192 [cytosol] → ATP [cytosol] + CoA [cytosol] + tridecylic acid [cytosol]
   Genes: ACSL1

160. (No7) (HMR_0192No7)
   0.00023148 prot_Q9UKU0 [extracellular] + pmet_HMR_0192 [cytosol] → ATP [cytosol] + CoA [cytosol] + tridecylic acid [cytosol]
   Genes: ACSL6

161. (No8) (HMR_0192No8)
   0.00023148 prot_Q9ULC5 [extracellular] + pmet_HMR_0192 [cytosol] → ATP [cytosol] + CoA [cytosol] + tridecylic acid [cytosol]
   Genes: ACSL5

162. (No9) (HMR_0192No9)
   0.00023148 prot_A0A087WXM9 [extracellular] + pmet_HMR_0192 [cytosol] → ATP [cytosol] + CoA [cytosol] + tridecylic acid [cytosol]
   Genes: MEIKIN

163. (arm) (arm_HMR_0196)
   AMP + myristoyl-CoA + PPi → pmet_HMR_0196  (cytosol)
   Genes: ACSL4 or ACSBG1 or ACSL3 or ACSBG2 or SLC27A2 or ACSL1 or ACSL6 or ACSL5 or MEIKIN

164. (No1) (HMR_0196No1)
   0.00023148 prot_O60488 [extracellular] + pmet_HMR_0196 [cytosol] → ATP [cytosol] + CoA [cytosol] + myristic acid [cytosol]
   Genes: ACSL4

165. (reversible) (arm) (arm_HMR_0196_REV)
   ATP + CoA + myristic acid → pmet_HMR_0196_REV  (cytosol)
   Genes: ACSL4 or ACSBG1 or ACSL3 or ACSBG2 or SLC27A2 or ACSL1 or ACSL6 or ACSL5 or MEIKIN

166. (reversible) (No1) (HMR_0196_REVNo1)
   0.0095785 prot_O60488 [extracellular] + pmet_HMR_0196_REV [cytosol] → AMP [cytosol] + myristoyl-CoA [cytosol] + PPi [cytosol]
   Genes: ACSL4

167. (reversible) (No2) (HMR_0196_REVNo2)
   0.0095785 prot_Q96GR2 [extracellular] + pmet_HMR_0196_REV [cytosol] → AMP [cytosol] + myristoyl-CoA [cytosol] + PPi [cytosol]
   Genes: ACSBG1

168. (reversible) (No3) (HMR_0196_REVNo3)
   0.0095785 prot_O95573 [extracellular] + pmet_HMR_0196_REV [cytosol] → AMP [cytosol] + myristoyl-CoA [cytosol] + PPi [cytosol]
   Genes: ACSL3

169. (reversible) (No4) (HMR_0196_REVNo4)
   0.0095785 prot_Q5FVE4 [extracellular] + pmet_HMR_0196_REV [cytosol] → AMP [cytosol] + myristoyl-CoA [cytosol] + PPi [cytosol]
   Genes: ACSBG2

170. (reversible) (No5) (HMR_0196_REVNo5)
   0.0095785 prot_O14975 [extracellular] + pmet_HMR_0196_REV [cytosol] → AMP [cytosol] + myristoyl-CoA [cytosol] + PPi [cytosol]
   Genes: SLC27A2

171. (reversible) (No6) (HMR_0196_REVNo6)
   0.0095785 prot_P33121 [extracellular] + pmet_HMR_0196_REV [cytosol] → AMP [cytosol] + myristoyl-CoA [cytosol] + PPi [cytosol]
   Genes: ACSL1

172. (reversible) (No7) (HMR_0196_REVNo7)
   0.0095785 prot_Q9UKU0 [extracellular] + pmet_HMR_0196_REV [cytosol] → AMP [cytosol] + myristoyl-CoA [cytosol] + PPi [cytosol]
   Genes: ACSL6

173. (reversible) (No8) (HMR_0196_REVNo8)
   0.0095785 prot_Q9ULC5 [extracellular] + pmet_HMR_0196_REV [cytosol] → AMP [cytosol] + myristoyl-CoA [cytosol] + PPi [cytosol]
   Genes: ACSL5

174. (reversible) (No9) (HMR_0196_REVNo9)
   0.0095785 prot_A0A087WXM9 [extracellular] + pmet_HMR_0196_REV [cytosol] → AMP [cytosol] + myristoyl-CoA [cytosol] + PPi [cytosol]
   Genes: MEIKIN

175. (No2) (HMR_0196No2)
   0.00023148 prot_Q96GR2 [extracellular] + pmet_HMR_0196 [cytosol] → ATP [cytosol] + CoA [cytosol] + myristic acid [cytosol]
   Genes: ACSBG1

176. (No3) (HMR_0196No3)
   0.00023148 prot_O95573 [extracellular] + pmet_HMR_0196 [cytosol] → ATP [cytosol] + CoA [cytosol] + myristic acid [cytosol]
   Genes: ACSL3

177. (No4) (HMR_0196No4)
   0.00023148 prot_Q5FVE4 [extracellular] + pmet_HMR_0196 [cytosol] → ATP [cytosol] + CoA [cytosol] + myristic acid [cytosol]
   Genes: ACSBG2

178. (No5) (HMR_0196No5)
   0.00023148 prot_O14975 [extracellular] + pmet_HMR_0196 [cytosol] → ATP [cytosol] + CoA [cytosol] + myristic acid [cytosol]
   Genes: SLC27A2

179. (No6) (HMR_0196No6)
   0.00023148 prot_P33121 [extracellular] + pmet_HMR_0196 [cytosol] → ATP [cytosol] + CoA [cytosol] + myristic acid [cytosol]
   Genes: ACSL1

180. (No7) (HMR_0196No7)
   0.00023148 prot_Q9UKU0 [extracellular] + pmet_HMR_0196 [cytosol] → ATP [cytosol] + CoA [cytosol] + myristic acid [cytosol]
   Genes: ACSL6

181. (No8) (HMR_0196No8)
   0.00023148 prot_Q9ULC5 [extracellular] + pmet_HMR_0196 [cytosol] → ATP [cytosol] + CoA [cytosol] + myristic acid [cytosol]
   Genes: ACSL5

182. (No9) (HMR_0196No9)
   0.00023148 prot_A0A087WXM9 [extracellular] + pmet_HMR_0196 [cytosol] → ATP [cytosol] + CoA [cytosol] + myristic acid [cytosol]
   Genes: MEIKIN

183. (arm) (arm_HMR_0200)
   (9E)-tetradecenoic acid + ATP + CoA → pmet_HMR_0200  (cytosol)
   Genes: ACSL4 or ACSBG1 or ACSL3 or ACSBG2 or SLC27A2 or ACSL1 or ACSL6 or ACSL5 or MEIKIN

184. (No1) (HMR_0200No1)
   0.0095785 prot_O60488 [extracellular] + pmet_HMR_0200 [cytosol] → (9E)-tetradecenoyl-CoA [cytosol] + AMP [cytosol] + PPi [cytosol]
   Genes: ACSL4

185. (reversible) (arm) (arm_HMR_0200_REV)
   (9E)-tetradecenoyl-CoA + AMP + PPi → pmet_HMR_0200_REV  (cytosol)
   Genes: ACSL4 or ACSBG1 or ACSL3 or ACSBG2 or SLC27A2 or ACSL1 or ACSL6 or ACSL5 or MEIKIN

186. (reversible) (No1) (HMR_0200_REVNo1)
   0.00023148 prot_O60488 [extracellular] + pmet_HMR_0200_REV [cytosol] → (9E)-tetradecenoic acid [cytosol] + ATP [cytosol] + CoA [cytosol]
   Genes: ACSL4

187. (reversible) (No2) (HMR_0200_REVNo2)
   0.00023148 prot_Q96GR2 [extracellular] + pmet_HMR_0200_REV [cytosol] → (9E)-tetradecenoic acid [cytosol] + ATP [cytosol] + CoA [cytosol]
   Genes: ACSBG1

188. (reversible) (No3) (HMR_0200_REVNo3)
   0.00023148 prot_O95573 [extracellular] + pmet_HMR_0200_REV [cytosol] → (9E)-tetradecenoic acid [cytosol] + ATP [cytosol] + CoA [cytosol]
   Genes: ACSL3

189. (reversible) (No4) (HMR_0200_REVNo4)
   0.00023148 prot_Q5FVE4 [extracellular] + pmet_HMR_0200_REV [cytosol] → (9E)-tetradecenoic acid [cytosol] + ATP [cytosol] + CoA [cytosol]
   Genes: ACSBG2

190. (reversible) (No5) (HMR_0200_REVNo5)
   0.00023148 prot_O14975 [extracellular] + pmet_HMR_0200_REV [cytosol] → (9E)-tetradecenoic acid [cytosol] + ATP [cytosol] + CoA [cytosol]
   Genes: SLC27A2

191. (reversible) (No6) (HMR_0200_REVNo6)
   0.00023148 prot_P33121 [extracellular] + pmet_HMR_0200_REV [cytosol] → (9E)-tetradecenoic acid [cytosol] + ATP [cytosol] + CoA [cytosol]
   Genes: ACSL1

192. (reversible) (No7) (HMR_0200_REVNo7)
   0.00023148 prot_Q9UKU0 [extracellular] + pmet_HMR_0200_REV [cytosol] → (9E)-tetradecenoic acid [cytosol] + ATP [cytosol] + CoA [cytosol]
   Genes: ACSL6

193. (reversible) (No8) (HMR_0200_REVNo8)
   0.00023148 prot_Q9ULC5 [extracellular] + pmet_HMR_0200_REV [cytosol] → (9E)-tetradecenoic acid [cytosol] + ATP [cytosol] + CoA [cytosol]
   Genes: ACSL5

194. (reversible) (No9) (HMR_0200_REVNo9)
   0.00023148 prot_A0A087WXM9 [extracellular] + pmet_HMR_0200_REV [cytosol] → (9E)-tetradecenoic acid [cytosol] + ATP [cytosol] + CoA [cytosol]
   Genes: MEIKIN